One subsystem of GCA_900200035.1 (dienerlab/2026_strain_course), a genome-scale metabolic model of an organism or community that the file does not name: 15 reactions and 29 genes.

1. quinone reductase, EC 7.1.1.2
   H+ + NADH + Menaquinone 7 → NAD + mql7  (cytosol)
   Genes: FZTC01000003_1_60 or FZTC01000010_1_64 or FZTC01000014_1_195 or FZTC01000015_1_579 or FZTC01000017_1_124 or FZTC01000024_1_8 or FZTC01000052_1_14

2. NADH:ubiquinone oxidoreductase, EC 1.6.5.9
   H+ + NADH + Q → NAD + QH2  (cytosol)
   Genes: ((FZTC01000015_1_16 or FZTC01000022_1_199 or FZTC01000022_1_206) and (FZTC01000015_1_17 or FZTC01000022_1_205) and (FZTC01000015_1_18 or FZTC01000022_1_204) and FZTC01000015_1_19 and (FZTC01000015_1_20 or FZTC01000019_1_304 or FZTC01000022_1_203) and (FZTC01000015_1_21 or FZTC01000022_1_202) and FZTC01000022_1_194 and FZTC01000022_1_196 and FZTC01000022_1_198 and FZTC01000022_1_200 and FZTC01000022_1_201) or FZTC01000015_1_579

3. NADH dehydrogenase (ubiquinone-8 & 3 protons) (periplasm), EC 7.1.1.2
   5 H+ [cytosol] + NADH [cytosol] + Ubiquinone-8 [cytosol] ⇌ NAD [cytosol] + 4 H+ [extracellular space] + Ubiquinol-8 [cytosol]
   Genes: FZTC01000015_1_579

4. dihydronicotinamide adenine dinucleotide-coenzyme Q reductase, EC 7.1.1.2
   H+ + NADH + Ubiquinone-8 → NAD + Ubiquinol-8  (cytosol)
   Genes: FZTC01000015_1_579

5. Complex I dehydrogenase, EC 7.1.1.2
   H+ + NADH + Ubiquinone-6 → NAD + Ubiquinol-6  (cytosol)
   Genes: FZTC01000015_1_579

6. NADH dehydrogenase (menaquinone-7 & 4 protons), EC 7.1.1.2
   5 H+ [cytosol] + NADH [cytosol] + Menaquinone 7 [cytosol] → NAD [cytosol] + 4 H+ [extracellular space] + mql7 [cytosol]
   Genes: FZTC01000015_1_579

7. NADH dehydrogenase (methylmenaquinone7 & no proton), EC 7.1.1.2
   H+ + NADH + methylmenaquinone 7 → NAD + methymenaquinol 7  (cytosol)
   Genes: FZTC01000015_1_579

8. NADH dehydrogenase (methylmenaquinone-7 & 4 protons), EC 7.1.1.2
   5 H+ [cytosol] + NADH [cytosol] + methylmenaquinone 7 [cytosol] ⇌ NAD [cytosol] + 4 H+ [extracellular space] + methymenaquinol 7 [cytosol]
   Genes: FZTC01000015_1_579

9. cytochrome c oxidase Complex IV, EC 7.1.1.9
   8 H+ [cytosol] + O2 [cytosol] + 4 Cytochrome c2+ [cytosol] → 2 H2O [cytosol] + 4 Cytochrome c3+ [cytosol] + 4 H+ [extracellular space]
   Genes: (FZTC01000015_1_222 or FZTC01000020_1_258) and (FZTC01000015_1_223 or FZTC01000020_1_259)

10. NADH dehydrogenase (menaquinone-8 & 0 protons), EC 7.1.1.2
   H+ + NADH + Menaquinone 8 → NAD + Menaquinol 8  (cytosol)
   Genes: FZTC01000015_1_579

11. NADH dehydrogenase (menaquinone-8 & 3 protons) (periplasm), EC 7.1.1.2
   NAD [cytosol] + 3 H+ [extracellular space] + Menaquinol 8 [cytosol] → 4 H+ [cytosol] + NADH [cytosol] + Menaquinone 8 [cytosol]
   Genes: FZTC01000015_1_579

12. NADH dehydrogenase (menaquinone-8 & 2 protons), EC 7.1.1.2
   3 H+ [cytosol] + NADH [cytosol] + Menaquinone 8 [cytosol] → NAD [cytosol] + 2 H+ [extracellular space] + Menaquinol 8 [cytosol]
   Genes: FZTC01000015_1_579

13. NADH dehydrogenase (demethylmenaquinone-8 & 3 protons) (periplasm), EC 7.1.1.2
   NAD [cytosol] + 3 H+ [extracellular space] + 2-Demethylmenaquinol 8 [cytosol] → 4 H+ [cytosol] + NADH [cytosol] + 2-Demethylmenaquinone 8 [cytosol]
   Genes: FZTC01000015_1_579

14. quinone reductase, EC 7.1.1.2
   H+ + NADH + 2-Demethylmenaquinone 8 → NAD + 2-Demethylmenaquinol 8  (cytosol)
   Genes: FZTC01000003_1_60 or FZTC01000010_1_64 or FZTC01000014_1_195 or FZTC01000015_1_579 or FZTC01000017_1_124 or FZTC01000024_1_8 or FZTC01000052_1_14

15. NADH dehydrogenase (demethylmenaquinone-8 & 2.8 protons), EC 7.1.1.2
   3.8 H+ [cytosol] + NADH [cytosol] + 2-Demethylmenaquinone 8 [cytosol] → NAD [cytosol] + 2.8 H+ [extracellular space] + 2-Demethylmenaquinol 8 [cytosol]
   Genes: FZTC01000015_1_579

Subsystem: Fe(II) oxidation